One subsystem of EMBL GEMs Methyloversatilis universalis FAM5, a genome-scale metabolic model of Methyloversatilis universalis FAM5: 10 reactions and 2 genes.
The model file names no subsystems; reactions are grouped by the subsystem or pathway that their identifiers have in BiGG, VMH, KEGG or MetaCyc, so a group may be only a fragment of its pathway.

1. FASm220
   3 H+ + (S)-Methylmalonyl-CoA + 2 NADPH + Arachidic acid -> CO2 + CoA + H2O + 2 NADP+ + Methyl behenic acid  (cytosol)
   Genes: WP_008059062.1

2. FASm240
   3 H+ + (S)-Methylmalonyl-CoA + 2 NADPH + Methyl behenic acid -> CO2 + CoA + H2O + 2 NADP+ + Dimethyl lignoceric acid  (cytosol)
   Genes: WP_008059062.1

3. FASm260
   3 H+ + (S)-Methylmalonyl-CoA + 2 NADPH + Dimethyl lignoceric acid -> CO2 + CoA + H2O + 2 NADP+ + Tri-methyl hexacosanoate  (cytosol)
   Genes: WP_008059062.1

4. FASm280
   3 H+ + (S)-Methylmalonyl-CoA + 2 NADPH + Tri-methyl hexacosanoate -> CO2 + CoA + H2O + 2 NADP+ + Tetra-methyl octacosanoate  (cytosol)
   Genes: WP_008059062.1

5. PDIMAS
   2 H+ + 2 Tetra-methyl octacosanoate + Phthiocerol A -> 2 H2O + Phthiocerol dimycocerosate A (Mtb)  (cytosol)
   Genes: WP_008060639.1

6. ARACHTA
   Acyl carrier protein + Arachidyl coenzyme A <-> CoA + Eicosanoyl-ACP (n-C20:0)  (cytosol)

7. PREPTHS
   14 H+ + 2 Malonyl-CoA + 2 (S)-Methylmalonyl-CoA + 10 NADPH + Eicosanoyl-ACP (n-C20:0) -> 2 CO2 + 4 CoA + 5 H2O + 10 NADP+ + Phthiocerol precursor bound ACP  (cytosol)

8. PREPHACPH
   H2O + Phthiocerol precursor bound ACP -> Acyl carrier protein + H+ + Phthiocerol precursor  (cytosol)

9. PHTHDLS
   H+ + Phthiocerol precursor -> CO2 + Phthiodolone  (cytosol)

10. PHTHS
   S-Adenosyl-L-methionine + NADPH + Phthiodolone -> S-Adenosyl-L-homocysteine + NADP+ + Phthiocerol A  (cytosol)

Subsystem: Membrane Metabolism